Transport, Endoplasmic Reticular in Saccharomyces cerevisiae S288C
Subsystem of Results_151006_Anaerobic_0.25_iMM904_NADcorrected_1127_FTHFLm_Rintala_Anaerobic (tlawrence3/Tasmanian-Devil), a genome-scale metabolic model of Saccharomyces cerevisiae S288C. It holds 10 reactions.
The model file names no subsystems; reactions are grouped by the subsystem or pathway that their identifiers have in BiGG, VMH, KEGG or MetaCyc, so a group may be only a fragment of its pathway.

1. 6 phospho D glucono 1 5 lactone endoplasmic reticular transport via diffusion (R_6PGLter)
   6 phospho D glucono 1 5 lactone [cytosol] <-> 6 phospho D glucono 1 5 lactone [endoplasmic reticulum]

2. Dolichol phosphate endoplasmic reticular transport via proton symport (R_DOLPt2er)
   Dolichol_phosphate [cytosol] + H [cytosol] <-> Dolichol_phosphate [endoplasmic reticulum] + H [endoplasmic reticulum]

3. Ergosterol endoplasmic reticular transport (R_ERGSTter)
   Ergosterol [endoplasmic reticulum] <-> Ergosterol [cytosol]

4. Ergosta 5 6 22 24  28  tetraen 3beta ol endoplamic reticular transport (R_ERGTETROLter)
   Ergosta 5 7 22 24 28 tetraen 3beta ol [cytosol] <-> Ergosta 5 7 22 24 28 tetraen 3beta ol [endoplasmic reticulum]

5. Glucose 6 phosphate endoplasmic reticular transport via diffusion (R_G6Pter)
   D Glucose 6 phosphate [cytosol] <-> D Glucose 6 phosphate [endoplasmic reticulum]

6. H2O endoplasmic reticulum transport (R_H2Oter)
   H2O [cytosol] <-> H2O [endoplasmic reticulum]

7. Mannan endoplasmic reticulum transport via diffusion (R_MANNANter)
   Mannan [cytosol] <-> Mannan [endoplasmic reticulum]

8. O2  transport  endoplasmic reticulum (R_O2ter)
   O2 [cytosol] <-> O2 [endoplasmic reticulum]

9. Squalene 2 3 epoxide endoplamic reticular transport (R_SQ23EPXter)
   S Squalene 2 3 epoxide [endoplasmic reticulum] <-> S Squalene 2 3 epoxide [cytosol]

10. Squalene endoplamic reticular transport (R_SQLter)
   Squalene [cytosol] <-> Squalene [endoplasmic reticulum]